AGORA2 Bacteroides caccae CL03T12C61: Fatty acid synthesis
Organism: Bacteroides caccae CL03T12C61
110 reactions and 19 genes.

1. 2-methylpropionyl-ACPmalonyl-[acyl-carrier-protein] C-acyltransferase (decarboxylating) (3OAS2M3), EC 2.3.1.41
   2-methylpropionyl-ACP,isobutyryl-ACP + proton + Malonyl-[acyl-carrier protein] -> 4-methyl-3-oxo-pentanoyl-ACP + acyl carrier protein + Carbon dioxide  (cytosol)
   Genes: HMPREF1061_RS03875 and (HMPREF1061_RS21735 or HMPREF1061_RS14810)

2. 4-methyl-3-oxo-pentanoyl-ACPNADP+ oxidoreductase (3OAR4M5), EC 1.1.1.100
   4-methyl-3-oxo-pentanoyl-ACP + proton + Nicotinamide adenine dinucleotide phosphate - reduced <-> 4-methyl-3-hydroxy-pentanoyl-ACP + Nicotinamide adenine dinucleotide phosphate  (cytosol)
   Genes: HMPREF1061_RS11710 or HMPREF1061_RS01285 or HMPREF1061_RS05505 or HMPREF1061_RS02125

3. 3-methylbutanoyl-ACPmalonyl-[acyl-carrier-protein] C-acyltransferase (decarboxylating) (3OAS3M4), EC 2.3.1.41
   3-methylbutanoyl-ACP,isovaleryl-ACP + proton + Malonyl-[acyl-carrier protein] -> 5-methyl-3-oxo-hexanoyl-ACP + acyl carrier protein + Carbon dioxide  (cytosol)
   Genes: (HMPREF1061_RS21735 or HMPREF1061_RS14810) and HMPREF1061_RS03875

4. 5-methyl-3-oxo-hexanoyl-ACPNADP+ oxidoreductase (3OAR5M6), EC 1.1.1.100
   5-methyl-3-oxo-hexanoyl-ACP + proton + Nicotinamide adenine dinucleotide phosphate - reduced <-> 5-methyl-3-hydroxy-hexanoyl-ACP + Nicotinamide adenine dinucleotide phosphate  (cytosol)
   Genes: HMPREF1061_RS11710 or HMPREF1061_RS05505 or HMPREF1061_RS02125 or HMPREF1061_RS01285

5. 5-methyl-3-hydroxy-hexanoyl-ACP hydro-lyase (3HAD5M6), EC 4.2.1.59
   5-methyl-3-hydroxy-hexanoyl-ACP -> 5-methyl-trans-hex-2-enoyl-ACP + Water  (cytosol)

6. 5-methyl-trans-hex-2-enoyl-ACPNAD+ oxidoreductase (A-specific) (EAR5M6x), EC 1.3.1.9
   5-methyl-trans-hex-2-enoyl-ACP + proton + Nicotinamide adenine dinucleotide - reduced -> 5-methyl-hexanoyl-ACP + Nicotinamide adenine dinucleotide  (cytosol)
   Genes: HMPREF1061_RS20545

7. 5-methyl-hexanoyl-ACPmalonyl-[acyl-carrier-protein] C-acyltransferase (decarboxylating) (3OAS5M6), EC 2.3.1.41
   5-methyl-hexanoyl-ACP + proton + Malonyl-[acyl-carrier protein] -> 7-methyl-3-oxo-octanoyl-ACP + acyl carrier protein + Carbon dioxide  (cytosol)
   Genes: HMPREF1061_RS03875 and (HMPREF1061_RS14810 or HMPREF1061_RS21735)

8. 7-methyl-3-oxo-octanoyl-ACPNADP+ oxidoreductase (3OAR7M8), EC 1.1.1.100
   7-methyl-3-oxo-octanoyl-ACP + proton + Nicotinamide adenine dinucleotide phosphate - reduced <-> 7-methyl-3-hydroxy-octanoyl-ACP + Nicotinamide adenine dinucleotide phosphate  (cytosol)
   Genes: HMPREF1061_RS01285 or HMPREF1061_RS05505 or HMPREF1061_RS02125 or HMPREF1061_RS11710

9. 7-methyl-3-hydroxy-octanoyl-ACP hydro-lyase (3HAD7M8), EC 4.2.1.59
   7-methyl-3-hydroxy-octanoyl-ACP -> 7-methyl-trans-oct-2-enoyl-ACP + Water  (cytosol)

10. 7-methyl-trans-oct-2-enoyl-ACPNAD+ oxidoreductase (A-specific) (EAR7M8x), EC 1.3.1.9
   7-methyl-trans-oct-2-enoyl-ACP + proton + Nicotinamide adenine dinucleotide - reduced -> 7-methyl-octanoyl-ACP + Nicotinamide adenine dinucleotide  (cytosol)
   Genes: HMPREF1061_RS20545

11. 7-methyl-octanoyl-ACPmalonyl-[acyl-carrier-protein] C-acyltransferase (decarboxylating) (3OAS7M8), EC 2.3.1.41
   7-methyl-octanoyl-ACP + proton + Malonyl-[acyl-carrier protein] -> 9-methyl-3-oxo-decanoyl-ACP + acyl carrier protein + Carbon dioxide  (cytosol)
   Genes: (HMPREF1061_RS21735 or HMPREF1061_RS14810) and HMPREF1061_RS03875

12. 9-methyl-3-oxo-decanoyl-ACPNADP+ oxidoreductase (3OAR9M10), EC 1.1.1.100
   9-methyl-3-oxo-decanoyl-ACP + proton + Nicotinamide adenine dinucleotide phosphate - reduced <-> 9-methyl-3-hydroxy-decanoyl-ACP + Nicotinamide adenine dinucleotide phosphate  (cytosol)
   Genes: HMPREF1061_RS02125 or HMPREF1061_RS05505 or HMPREF1061_RS01285 or HMPREF1061_RS11710

13. 9-methyl-3-hydroxy-decanoyl-ACP hydro-lyase (3HAD9M10), EC 4.2.1.59
   9-methyl-3-hydroxy-decanoyl-ACP -> 9-methyl-trans-dec-2-enoyl-ACP + Water  (cytosol)

14. 9-methyl-trans-dec-2-enoyl-ACPNAD+ oxidoreductase (A-specific) (EAR9M10x), EC 1.3.1.9
   9-methyl-trans-dec-2-enoyl-ACP + proton + Nicotinamide adenine dinucleotide - reduced -> 9-methyl-decanoyl-ACP + Nicotinamide adenine dinucleotide  (cytosol)
   Genes: HMPREF1061_RS20545

15. 9-methyl-decanoyl-ACPmalonyl-[acyl-carrier-protein] C-acyltransferase (decarboxylating) (3OAS9M10), EC 2.3.1.41
   9-methyl-decanoyl-ACP + proton + Malonyl-[acyl-carrier protein] -> 11-methyl-3-oxo-dodecanoyl-ACP + acyl carrier protein + Carbon dioxide  (cytosol)
   Genes: HMPREF1061_RS03875 and (HMPREF1061_RS21735 or HMPREF1061_RS14810)

16. 11-methyl-3-oxo-dodecanoyl-ACPNADP+ oxidoreductase (3OAR11M12), EC 1.1.1.100
   11-methyl-3-oxo-dodecanoyl-ACP + proton + Nicotinamide adenine dinucleotide phosphate - reduced <-> 11-methyl-3-hydroxy-dodecanoyl-ACP + Nicotinamide adenine dinucleotide phosphate  (cytosol)
   Genes: HMPREF1061_RS11710 or HMPREF1061_RS01285 or HMPREF1061_RS02125 or HMPREF1061_RS05505

17. 11-methyl-3-hydroxy-dodecanoyl-ACP hydro-lyase (3HAD11M12), EC 4.2.1.59
   11-methyl-3-hydroxy-dodecanoyl-ACP -> 11-methyl-trans-dodec-2-enoyl-ACP + Water  (cytosol)

18. 11-methyl-trans-dodec-2-enoyl-ACPNAD+ oxidoreductase (A-specific) (EAR11M12x), EC 1.3.1.9
   11-methyl-trans-dodec-2-enoyl-ACP + proton + Nicotinamide adenine dinucleotide - reduced -> 11-methyl-dodecanoyl-ACP + Nicotinamide adenine dinucleotide  (cytosol)
   Genes: HMPREF1061_RS20545

19. 11-methyl-dodecanoyl-ACPmalonyl-[acyl-carrier-protein] C-acyltransferase (decarboxylating) (3OAS11M12), EC 2.3.1.41
   11-methyl-dodecanoyl-ACP + proton + Malonyl-[acyl-carrier protein] -> 13-methyl-3-oxo-tetra-decanoyl-ACP + acyl carrier protein + Carbon dioxide  (cytosol)
   Genes: HMPREF1061_RS03875 and (HMPREF1061_RS14810 or HMPREF1061_RS21735)

20. 13-methyl-3-oxo-tetra-decanoyl-ACPNADP+ oxidoreductase (3OAR13M14), EC 1.1.1.100
   13-methyl-3-oxo-tetra-decanoyl-ACP + proton + Nicotinamide adenine dinucleotide phosphate - reduced <-> 13-methyl-3-hydroxy-tetra-decanoyl-ACP + Nicotinamide adenine dinucleotide phosphate  (cytosol)
   Genes: HMPREF1061_RS11710 or HMPREF1061_RS02125 or HMPREF1061_RS05505 or HMPREF1061_RS01285

21. 13-methyl-3-hydroxy-tetra-decanoyl-ACP hydro-lyase (3HAD13M14), EC 4.2.1.59
   13-methyl-3-hydroxy-tetra-decanoyl-ACP -> 13-methyl-trans-tetra-dec-2-enoyl-ACP + Water  (cytosol)

22. 13-methyl-trans-tetra-dec-2-enoyl-ACPNAD+ oxidoreductase (A-specific) (EAR13M14x), EC 1.3.1.9
   13-methyl-trans-tetra-dec-2-enoyl-ACP + proton + Nicotinamide adenine dinucleotide - reduced -> 13-methyl-tetra-decanoyl-ACP + Nicotinamide adenine dinucleotide  (cytosol)
   Genes: HMPREF1061_RS20545

23. 13-methyl-tetra-decanoyl-ACPmalonyl-[acyl-carrier-protein] C-acyltransferase (decarboxylating) (3OAS13M14), EC 2.3.1.41
   13-methyl-tetra-decanoyl-ACP + proton + Malonyl-[acyl-carrier protein] -> 15-methyl-3-oxo-hexa-decanoyl-ACP + acyl carrier protein + Carbon dioxide  (cytosol)
   Genes: HMPREF1061_RS03875 and (HMPREF1061_RS21735 or HMPREF1061_RS14810)

24. 15-methyl-3-oxo-hexa-decanoyl-ACPNADP+ oxidoreductase (3OAR15M16), EC 1.1.1.100
   15-methyl-3-oxo-hexa-decanoyl-ACP + proton + Nicotinamide adenine dinucleotide phosphate - reduced <-> 15-methyl-3-hydroxy-hexa-decanoyl-ACP + Nicotinamide adenine dinucleotide phosphate  (cytosol)
   Genes: HMPREF1061_RS01285 or HMPREF1061_RS05505 or HMPREF1061_RS02125 or HMPREF1061_RS11710

25. 15-methyl-3-hydroxy-hexa-decanoyl-ACP hydro-lyase (3HAD15M16), EC 4.2.1.59
   15-methyl-3-hydroxy-hexa-decanoyl-ACP -> 15-methyl-trans-hexa-dec-2-enoyl-ACP + Water  (cytosol)

26. 15-methyl-trans-hexa-dec-2-enoyl-ACPNAD+ oxidoreductase (A-specific) (EAR15M16x), EC 1.3.1.9
   15-methyl-trans-hexa-dec-2-enoyl-ACP + proton + Nicotinamide adenine dinucleotide - reduced -> 15-methyl-hexa-decanoyl-ACP + Nicotinamide adenine dinucleotide  (cytosol)
   Genes: HMPREF1061_RS20545

27. 4-methyl-3-oxo-hexanoyl-ACPmalonyl-[acyl-carrier-protein] C-acyltransferase (decarboxylating) (3OAS4M3O6), EC 2.3.1.41
   2-methylbutanoyl-ACP,2-methylbutyryl-ACP + proton + Malonyl-[acyl-carrier protein] -> 4-methyl-3-oxo-hexanoyl-ACP + acyl carrier protein + Carbon dioxide  (cytosol)
   Genes: HMPREF1061_RS03875 and (HMPREF1061_RS21735 or HMPREF1061_RS14810)

28. 4-methyl-3-oxo-hexanoyl-ACPNADP+ oxidoreductase (3OAR4M6), EC 1.1.1.100
   4-methyl-3-oxo-hexanoyl-ACP + proton + Nicotinamide adenine dinucleotide phosphate - reduced <-> 4-methyl-3-hydroxy-hexanoyl-ACP + Nicotinamide adenine dinucleotide phosphate  (cytosol)
   Genes: HMPREF1061_RS05505 or HMPREF1061_RS02125 or HMPREF1061_RS01285 or HMPREF1061_RS11710

29. 4-methyl-3-hydroxy-hexanoyl-ACP hydro-lyase (3HAD4M6), EC 4.2.1.59
   4-methyl-3-hydroxy-hexanoyl-ACP -> 4-methyl-trans-hex-2-enoyl-ACP + Water  (cytosol)

30. 4-methyl-trans-hex-2-enoyl-ACPNAD+ oxidoreductase (A-specific) (EAR4M6x), EC 1.3.1.9
   4-methyl-trans-hex-2-enoyl-ACP + proton + Nicotinamide adenine dinucleotide - reduced -> 4-methyl-hexanoyl-ACP + Nicotinamide adenine dinucleotide  (cytosol)
   Genes: HMPREF1061_RS20545

31. 4-methyl-hexanoyl-ACPmalonyl-[acyl-carrier-protein] C-acyltransferase (decarboxylating) (3OAS4M6), EC 2.3.1.41
   4-methyl-hexanoyl-ACP + proton + Malonyl-[acyl-carrier protein] -> 6-methyl-3-oxo-octanoyl-ACP + acyl carrier protein + Carbon dioxide  (cytosol)
   Genes: HMPREF1061_RS03875 and (HMPREF1061_RS14810 or HMPREF1061_RS21735)

32. 6-methyl-3-oxo-octanoyl-ACPNADP+ oxidoreductase (3OAR6M8), EC 1.1.1.100
   6-methyl-3-oxo-octanoyl-ACP + proton + Nicotinamide adenine dinucleotide phosphate - reduced <-> 6-methyl-3-hydroxy-octanoyl-ACP + Nicotinamide adenine dinucleotide phosphate  (cytosol)
   Genes: HMPREF1061_RS11710 or HMPREF1061_RS05505 or HMPREF1061_RS02125 or HMPREF1061_RS01285

33. 6-methyl-3-hydroxy-octanoyl-ACP hydro-lyase (3HAD6M8), EC 4.2.1.59
   6-methyl-3-hydroxy-octanoyl-ACP -> 6-methyl-trans-oct-2-enoyl-ACP + Water  (cytosol)

34. 6-methyl-trans-oct-2-enoyl-ACPNAD+ oxidoreductase (A-specific) (EAR6M8x), EC 1.3.1.9
   6-methyl-trans-oct-2-enoyl-ACP + proton + Nicotinamide adenine dinucleotide - reduced -> 6-methyl-octanoyl-ACP + Nicotinamide adenine dinucleotide  (cytosol)
   Genes: HMPREF1061_RS20545

35. 6-methyl-octanoyl-ACPmalonyl-[acyl-carrier-protein] C-acyltransferase (decarboxylating) (3OAS6M8), EC 2.3.1.41
   6-methyl-octanoyl-ACP + proton + Malonyl-[acyl-carrier protein] -> 8-methyl-3-oxo-decanoyl-ACP + acyl carrier protein + Carbon dioxide  (cytosol)
   Genes: HMPREF1061_RS03875 and (HMPREF1061_RS21735 or HMPREF1061_RS14810)

36. 8-methyl-3-oxo-decanoyl-ACPNADP+ oxidoreductase (3OAR8M10), EC 1.1.1.100
   8-methyl-3-oxo-decanoyl-ACP + proton + Nicotinamide adenine dinucleotide phosphate - reduced <-> 8-methyl-3-hydroxy-decanoyl-ACP + Nicotinamide adenine dinucleotide phosphate  (cytosol)
   Genes: HMPREF1061_RS01285 or HMPREF1061_RS02125 or HMPREF1061_RS05505 or HMPREF1061_RS11710

37. 8-methyl-3-hydroxy-decanoyl-ACP hydro-lyase (3HAD8M10), EC 4.2.1.59
   8-methyl-3-hydroxy-decanoyl-ACP -> 8-methyl-trans-dec-2-enoyl-ACP + Water  (cytosol)

38. 8-methyl-trans-dec-2-enoyl-ACPNAD+ oxidoreductase (A-specific) (EAR8M10x), EC 1.3.1.9
   8-methyl-trans-dec-2-enoyl-ACP + proton + Nicotinamide adenine dinucleotide - reduced -> 8-methyl-decanoyl-ACP + Nicotinamide adenine dinucleotide  (cytosol)
   Genes: HMPREF1061_RS20545

39. 8-methyl-decanoyl-ACPmalonyl-[acyl-carrier-protein] C-acyltransferase (decarboxylating) (3OAS8M10), EC 2.3.1.41
   8-methyl-decanoyl-ACP + proton + Malonyl-[acyl-carrier protein] -> 10-methyl-3-oxo-dodecanoyl-ACP + acyl carrier protein + Carbon dioxide  (cytosol)
   Genes: HMPREF1061_RS03875 and (HMPREF1061_RS21735 or HMPREF1061_RS14810)

40. 10-methyl-3-oxo-dodecanoyl-ACPNADP+ oxidoreductase (3OAR10M12), EC 1.1.1.100
   10-methyl-3-oxo-dodecanoyl-ACP + proton + Nicotinamide adenine dinucleotide phosphate - reduced <-> 10-methyl-3-hydroxy-dodecanoyl-ACP + Nicotinamide adenine dinucleotide phosphate  (cytosol)
   Genes: HMPREF1061_RS11710 or HMPREF1061_RS01285 or HMPREF1061_RS02125 or HMPREF1061_RS05505

41. 10-methyl-3-hydroxy-dodecanoyl-ACP hydro-lyase (3HAD10M12), EC 4.2.1.59
   10-methyl-3-hydroxy-dodecanoyl-ACP -> 10-methyl-trans-dodec-2-enoyl-ACP + Water  (cytosol)

42. 10-methyl-trans-dodec-2-enoyl-ACPNAD+ oxidoreductase (A-specific) (EAR10M12x), EC 1.3.1.9
   10-methyl-trans-dodec-2-enoyl-ACP + proton + Nicotinamide adenine dinucleotide - reduced -> 10-methyl-dodecanoyl-ACP + Nicotinamide adenine dinucleotide  (cytosol)
   Genes: HMPREF1061_RS20545

43. 10-methyl-dodecanoyl-ACPmalonyl-[acyl-carrier-protein] C-acyltransferase (decarboxylating) (3OAS10M12), EC 2.3.1.41
   10-methyl-dodecanoyl-ACP + proton + Malonyl-[acyl-carrier protein] -> 12-methyl-3-oxo-tetra-decanoyl-ACP + acyl carrier protein + Carbon dioxide  (cytosol)
   Genes: HMPREF1061_RS03875 and (HMPREF1061_RS14810 or HMPREF1061_RS21735)

44. 12-methyl-3-oxo-tetra-decanoyl-ACPNADP+ oxidoreductase (3OAR12M14), EC 1.1.1.100
   12-methyl-3-oxo-tetra-decanoyl-ACP + proton + Nicotinamide adenine dinucleotide phosphate - reduced <-> 12-methyl-3-hydroxy-tetra-decanoyl-ACP + Nicotinamide adenine dinucleotide phosphate  (cytosol)
   Genes: HMPREF1061_RS11710 or HMPREF1061_RS01285 or HMPREF1061_RS05505 or HMPREF1061_RS02125

45. 12-methyl-3-hydroxy-tetra-decanoyl-ACP hydro-lyase (3HAD12M14), EC 4.2.1.59
   12-methyl-3-hydroxy-tetra-decanoyl-ACP -> 12-methyl-trans-tetra-dec-2-enoyl-ACP + Water  (cytosol)

46. 12-methyl-trans-tetra-dec-2-enoyl-ACPNAD+ oxidoreductase (A-specific) (EAR12M14x), EC 1.3.1.9
   12-methyl-trans-tetra-dec-2-enoyl-ACP + proton + Nicotinamide adenine dinucleotide - reduced -> 12-methyl-tetra-decanoyl-ACP + Nicotinamide adenine dinucleotide  (cytosol)
   Genes: HMPREF1061_RS20545

47. 12-methyl-tetra-decanoyl-ACPmalonyl-[acyl-carrier-protein] C-acyltransferase (decarboxylating) (3OAS12M14), EC 2.3.1.41
   12-methyl-tetra-decanoyl-ACP + proton + Malonyl-[acyl-carrier protein] -> 14-methyl-3-oxo-hexa-decanoyl-ACP + acyl carrier protein + Carbon dioxide  (cytosol)
   Genes: (HMPREF1061_RS21735 or HMPREF1061_RS14810) and HMPREF1061_RS03875

48. 14-methyl-3-oxo-hexa-decanoyl-ACPNADP+ oxidoreductase (3OAR14M16), EC 1.1.1.100
   14-methyl-3-oxo-hexa-decanoyl-ACP + proton + Nicotinamide adenine dinucleotide phosphate - reduced <-> 14-methyl-3-hydroxy-hexa-decanoyl-ACP + Nicotinamide adenine dinucleotide phosphate  (cytosol)
   Genes: HMPREF1061_RS11710 or HMPREF1061_RS05505 or HMPREF1061_RS02125 or HMPREF1061_RS01285

49. 14-methyl-3-hydroxy-hexa-decanoyl-ACP hydro-lyase (3HAD14M16), EC 4.2.1.59
   14-methyl-3-hydroxy-hexa-decanoyl-ACP -> 14-methyl-trans-hexa-dec-2-enoyl-ACP + Water  (cytosol)

50. 14-methyl-trans-hexa-dec-2-enoyl-ACPNAD+ oxidoreductase (A-specific) (EAR14M16x), EC 1.3.1.9
   14-methyl-trans-hexa-dec-2-enoyl-ACP + proton + Nicotinamide adenine dinucleotide - reduced -> 14-methyl-hexa-decanoyl-ACP + Nicotinamide adenine dinucleotide  (cytosol)
   Genes: HMPREF1061_RS20545

51. 10-methyl-trans-undec-2-enoyl-ACPNAD+ oxidoreductase (A-specific) (EAR10M11x), EC 1.3.1.9
   10-methyl-trans-undec-2-enoyl-ACP + proton + Nicotinamide adenine dinucleotide - reduced -> 10-methyl-undecanoyl-ACP + Nicotinamide adenine dinucleotide  (cytosol)
   Genes: HMPREF1061_RS20545

52. 10-methyl-undecanoyl-ACPmalonyl-[acyl-carrier-protein] C-acyltransferase (decarboxylating) (3OAS10M11), EC 2.3.1.41
   10-methyl-undecanoyl-ACP + proton + Malonyl-[acyl-carrier protein] -> 12-methyl-3-oxo-tridecanoyl-ACP + acyl carrier protein + Carbon dioxide  (cytosol)
   Genes: (HMPREF1061_RS14810 or HMPREF1061_RS21735) and HMPREF1061_RS03875

53. 12-methyl-3-oxo-tridecanoyl-ACPNADP+ oxidoreductase (3OAR12M13), EC 1.1.1.100
   12-methyl-3-oxo-tridecanoyl-ACP + proton + Nicotinamide adenine dinucleotide phosphate - reduced <-> 12-methyl-3-hydroxy-tridecanoyl-ACP + Nicotinamide adenine dinucleotide phosphate  (cytosol)
   Genes: HMPREF1061_RS01285 or HMPREF1061_RS02125 or HMPREF1061_RS05505 or HMPREF1061_RS11710

54. 12-methyl-trans-tridec-2-enoyl-ACPNAD+ oxidoreductase (A-specific) (EAR12M13x), EC 1.3.1.9
   12-methyl-trans-tridec-2-enoyl-ACP + proton + Nicotinamide adenine dinucleotide - reduced -> 12-methyl-tridecanoyl-ACP + Nicotinamide adenine dinucleotide  (cytosol)
   Genes: HMPREF1061_RS20545

55. 12-methyl-tridecanoyl-ACPmalonyl-[acyl-carrier-protein] C-acyltransferase (decarboxylating) (3OAS12M13), EC 2.3.1.41
   12-methyl-tridecanoyl-ACP + proton + Malonyl-[acyl-carrier protein] -> 14-methyl-3-oxo-pentadecanoyl-ACP + acyl carrier protein + Carbon dioxide  (cytosol)
   Genes: (HMPREF1061_RS14810 or HMPREF1061_RS21735) and HMPREF1061_RS03875

56. 14-methyl-3-oxo-pentadecanoyl-ACPNADP+ oxidoreductase (3OAR14M15), EC 1.1.1.100
   14-methyl-3-oxo-pentadecanoyl-ACP + proton + Nicotinamide adenine dinucleotide phosphate - reduced <-> 14-methyl-3-hydroxy-pentadecanoyl-ACP + Nicotinamide adenine dinucleotide phosphate  (cytosol)
   Genes: HMPREF1061_RS11710 or HMPREF1061_RS01285 or HMPREF1061_RS05505 or HMPREF1061_RS02125

57. 14-methyl-trans-pentadec-2-enoyl-ACPNAD+ oxidoreductase (A-specific) (EAR14M15x), EC 1.3.1.9
   14-methyl-trans-pentadec-2-enoyl-ACP + proton + Nicotinamide adenine dinucleotide - reduced -> 14-methyl-pentadecanoyl-ACP + Nicotinamide adenine dinucleotide  (cytosol)
   Genes: HMPREF1061_RS20545

58. 4-methyl-trans-pent-2-enoyl-ACPNAD+ oxidoreductase (A-specific) (EAR4M5x), EC 1.3.1.9
   4-methyl-trans-pent-2-enoyl-ACP + proton + Nicotinamide adenine dinucleotide - reduced -> 4-methyl-pentanoyl-ACP + Nicotinamide adenine dinucleotide  (cytosol)
   Genes: HMPREF1061_RS20545

59. 4-methyl-pentanoyl-ACPmalonyl-[acyl-carrier-protein] C-acyltransferase (decarboxylating) (3OAS4M5), EC 2.3.1.41
   4-methyl-pentanoyl-ACP + proton + Malonyl-[acyl-carrier protein] -> 6-methyl-3-oxo-heptanoyl-ACP + acyl carrier protein + Carbon dioxide  (cytosol)
   Genes: (HMPREF1061_RS14810 or HMPREF1061_RS21735) and HMPREF1061_RS03875

60. 6-methyl-3-oxo-heptanoyl-ACPNADP+ oxidoreductase (3OAR6M7), EC 1.1.1.100
   6-methyl-3-oxo-heptanoyl-ACP + proton + Nicotinamide adenine dinucleotide phosphate - reduced <-> 6-methyl-3-hydroxy-heptanoyl-ACP + Nicotinamide adenine dinucleotide phosphate  (cytosol)
   Genes: HMPREF1061_RS01285 or HMPREF1061_RS02125 or HMPREF1061_RS05505 or HMPREF1061_RS11710

61. 6-methyl-trans-hept-2-enoyl-ACPNAD+ oxidoreductase (A-specific) (EAR6M7x), EC 1.3.1.9
   6-methyl-trans-hept-2-enoyl-ACP + proton + Nicotinamide adenine dinucleotide - reduced -> 6-methyl-heptanoyl-ACP + Nicotinamide adenine dinucleotide  (cytosol)
   Genes: HMPREF1061_RS20545

62. 6-methyl-heptanoyl-ACPmalonyl-[acyl-carrier-protein] C-acyltransferase (decarboxylating) (3OAS6M7), EC 2.3.1.41
   6-methyl-heptanoyl-ACP + proton + Malonyl-[acyl-carrier protein] -> 8-methyl-3-oxo-nonanoyl-ACP + acyl carrier protein + Carbon dioxide  (cytosol)
   Genes: HMPREF1061_RS03875 and (HMPREF1061_RS21735 or HMPREF1061_RS14810)

63. 8-methyl-3-oxo-nonanoyl-ACPNADP+ oxidoreductase (3OAR8M9), EC 1.1.1.100
   8-methyl-3-oxo-nonanoyl-ACP + proton + Nicotinamide adenine dinucleotide phosphate - reduced <-> 8-methyl-3-hydroxy-nonanoyl-ACP + Nicotinamide adenine dinucleotide phosphate  (cytosol)
   Genes: HMPREF1061_RS01285 or HMPREF1061_RS02125 or HMPREF1061_RS05505 or HMPREF1061_RS11710

64. 8-methyl-trans-non-2-enoyl-ACPNAD+ oxidoreductase (A-specific) (EAR8M9x), EC 1.3.1.9
   8-methyl-trans-non-2-enoyl-ACP + proton + Nicotinamide adenine dinucleotide - reduced -> 8-methyl-nonanoyl-ACP + Nicotinamide adenine dinucleotide  (cytosol)
   Genes: HMPREF1061_RS20545

65. 8-methyl-nonanoyl-ACPmalonyl-[acyl-carrier-protein] C-acyltransferase (decarboxylating) (3OAS8M9), EC 2.3.1.41
   8-methyl-nonanoyl-ACP + proton + Malonyl-[acyl-carrier protein] -> 10-methyl-3-oxo-undecanoyl-ACP + acyl carrier protein + Carbon dioxide  (cytosol)
   Genes: (HMPREF1061_RS14810 or HMPREF1061_RS21735) and HMPREF1061_RS03875

66. 10-methyl-3-oxo-undecanoyl-ACPNADP+ oxidoreductase (3OAR10M11), EC 1.1.1.100
   10-methyl-3-oxo-undecanoyl-ACP + proton + Nicotinamide adenine dinucleotide phosphate - reduced <-> 10-methyl-3-hydroxy-undecanoyl-ACP + Nicotinamide adenine dinucleotide phosphate  (cytosol)
   Genes: HMPREF1061_RS05505 or HMPREF1061_RS02125 or HMPREF1061_RS01285 or HMPREF1061_RS11710

67. Fatty-Acid- Coenzyme A Ligase (Tetradecanoate) (FACOAL140i), EC 6.2.1.3
   ATP + Coenzyme A + tetradecanoate (n-C14:0) -> AMP + Diphosphate + Tetradecanoyl-CoA (n-C14:0CoA)  (cytosol)
   Genes: HMPREF1061_RS02340 or HMPREF1061_RS04900 or HMPREF1061_RS07745 or HMPREF1061_RS13850 or HMPREF1061_RS15290 or INE72_RS15795 [WP_005680910.1] or INE72_RS06755 [WP_005682264.1] or INE72_RS00050 [WP_005682659.1] or INE72_RS14320 [WP_005676424.1]

68. C160 Fatty Acid Activation (FACOAL160i), EC 6.2.1.3
   ATP + Coenzyme A + Hexadecanoate (n-C16:0) -> AMP + Palmitoyl-CoA (n-C16:0CoA) + Diphosphate  (cytosol)
   Genes: HMPREF1061_RS13850 or HMPREF1061_RS07745 or HMPREF1061_RS15290 or HMPREF1061_RS02340 or HMPREF1061_RS04900 or INE72_RS14320 [WP_005676424.1] or INE72_RS00050 [WP_005682659.1] or INE72_RS06755 [WP_005682264.1] or INE72_RS15795 [WP_005680910.1]

69. Fatty-Acid- Coenzyme A Ligase (Hexadecenoate) (FACOAL161)
   ATP + Coenzyme A + Hexadecenoate (n-C16:1) <-> AMP + Hexadecenoyl-CoA (n-C16:1CoA) + Diphosphate  (cytosol)
   Genes: INE72_RS06755 [WP_005682264.1] or INE72_RS15795 [WP_005680910.1] or INE72_RS14320 [WP_005676424.1] or INE72_RS00050 [WP_005682659.1] or HMPREF1061_RS02340 or HMPREF1061_RS04900 or HMPREF1061_RS13850 or HMPREF1061_RS07745 or HMPREF1061_RS15290

70. C180 Fatty Acid Activation (FACOAL180i), EC 6.2.1.3
   ATP + Coenzyme A + octadecanoate (n-C18:0) -> AMP + Diphosphate + Stearoyl-CoA (n-C18:0CoA)  (cytosol)
   Genes: INE72_RS00050 [WP_005682659.1] or INE72_RS14320 [WP_005676424.1] or INE72_RS15795 [WP_005680910.1] or INE72_RS06755 [WP_005682264.1] or HMPREF1061_RS15290 or HMPREF1061_RS07745 or HMPREF1061_RS13850 or HMPREF1061_RS04900 or HMPREF1061_RS02340

71. C181 Fatty Acid Activation (FACOAL181i), EC 6.2.1.3
   ATP + Coenzyme A + octadecenoate (n-C18:1) -> AMP + Octadecenoyl-CoA (n-C18:1CoA) + Diphosphate  (cytosol)
   Genes: INE72_RS00050 [WP_005682659.1] or INE72_RS14320 [WP_005676424.1] or INE72_RS15795 [WP_005680910.1] or INE72_RS06755 [WP_005682264.1] or HMPREF1061_RS15290 or HMPREF1061_RS13850 or HMPREF1061_RS07745 or HMPREF1061_RS04900 or HMPREF1061_RS02340

72. fatty-acid--CoA ligase (ANTEISO15) (FACOALAI15), EC 6.2.1.3
   ATP + Coenzyme A + Fatty acid (Anteiso-C15:0) <-> fa4coa,Anteiso-C15:0 CoA Anteisopentadecanoyl-CoA + AMP + Diphosphate  (cytosol)
   Genes: INE72_RS00050 [WP_005682659.1] or INE72_RS14320 [WP_005676424.1] or INE72_RS15795 [WP_005680910.1] or INE72_RS06755 [WP_005682264.1] or HMPREF1061_RS15290 or HMPREF1061_RS13850 or HMPREF1061_RS07745 or HMPREF1061_RS04900 or HMPREF1061_RS02340

73. fatty-acid--CoA ligase (ANTEISO17) (FACOALAI17), EC 6.2.1.3
   ATP + Coenzyme A + Fatty acid (Anteiso-C17:0) <-> fa12coa,Anteiso-C17:0 CoA Anteisoheptadecanoyl-CoA + AMP + Diphosphate  (cytosol)
   Genes: INE72_RS06755 [WP_005682264.1] or INE72_RS15795 [WP_005680910.1] or INE72_RS14320 [WP_005676424.1] or INE72_RS00050 [WP_005682659.1] or HMPREF1061_RS04900 or HMPREF1061_RS02340 or HMPREF1061_RS15290 or HMPREF1061_RS13850 or HMPREF1061_RS07745

74. fatty-acid--CoA ligase (ISO14) (FACOALI14), EC 6.2.1.3
   ATP + Coenzyme A + Fatty acid (Iso-C14:0) <-> AMP + fa1coa,Iso-C14:0 CoA Isotetradecanoyl-CoA + Diphosphate  (cytosol)
   Genes: HMPREF1061_RS04900 or HMPREF1061_RS02340 or HMPREF1061_RS15290 or HMPREF1061_RS07745 or HMPREF1061_RS13850 or INE72_RS15795 [WP_005680910.1] or INE72_RS06755 [WP_005682264.1] or INE72_RS00050 [WP_005682659.1] or INE72_RS14320 [WP_005676424.1]

75. fatty-acid--CoA ligase (ISO15) (FACOALI15), EC 6.2.1.3
   ATP + Coenzyme A + Fatty acid (Iso-C15:0) <-> AMP + fa3coa,Iso-C15:0 CoA Isopentadecanoyl-CoA + Diphosphate  (cytosol)
   Genes: INE72_RS15795 [WP_005680910.1] or INE72_RS06755 [WP_005682264.1] or INE72_RS00050 [WP_005682659.1] or INE72_RS14320 [WP_005676424.1] or HMPREF1061_RS02340 or HMPREF1061_RS04900 or HMPREF1061_RS13850 or HMPREF1061_RS07745 or HMPREF1061_RS15290

76. fatty-acid--CoA ligase (ISO16) (FACOALI16), EC 6.2.1.3
   ATP + Coenzyme A + Fatty acid (iso-C16:0) <-> AMP + fa6coa,Iso-C16:0 CoA Isohexadecanoyl-CoA + Diphosphate  (cytosol)
   Genes: HMPREF1061_RS15290 or HMPREF1061_RS07745 or HMPREF1061_RS13850 or HMPREF1061_RS04900 or HMPREF1061_RS02340 or INE72_RS00050 [WP_005682659.1] or INE72_RS14320 [WP_005676424.1] or INE72_RS15795 [WP_005680910.1] or INE72_RS06755 [WP_005682264.1]

77. fatty-acid--CoA ligase (ISO17) (FACOALI17), EC 6.2.1.3
   ATP + Coenzyme A + Fatty acid (Iso-C17:0) <-> AMP + fa11coa, Iso-C17:0 CoA Isoheptadecanoyl-CoA + Diphosphate  (cytosol)
   Genes: HMPREF1061_RS02340 or HMPREF1061_RS04900 or HMPREF1061_RS13850 or HMPREF1061_RS07745 or HMPREF1061_RS15290 or INE72_RS15795 [WP_005680910.1] or INE72_RS06755 [WP_005682264.1] or INE72_RS00050 [WP_005682659.1] or INE72_RS14320 [WP_005676424.1]

78. beta-ketoacyl-ACP synthase (KAS14), EC 2.3.1.41
   Acetyl-ACP + proton + Malonyl-[acyl-carrier protein] -> acyl carrier protein + Acetoacetyl-ACP + Carbon dioxide  (cytosol)
   Genes: (HMPREF1061_RS03875 and (HMPREF1061_RS21735 or HMPREF1061_RS14810)) or HMPREF1061_RS08360

79. 3-oxoacyl-[acyl-carrier-protein] reductase (n-C4:0) (3OAR40), EC 1.1.1.100
   Acetoacetyl-ACP + proton + Nicotinamide adenine dinucleotide phosphate - reduced <-> (3R)-3-Hydroxyacyl-[acyl-carrier protein] + Nicotinamide adenine dinucleotide phosphate  (cytosol)
   Genes: HMPREF1061_RS11710 or HMPREF1061_RS01285 or HMPREF1061_RS05505 or HMPREF1061_RS02125

80. 3-hydroxyacyl-[acyl-carrier-protein] dehydratase (n-C4:0) (3HAD40), EC 4.2.1.59
   (3R)-3-Hydroxyacyl-[acyl-carrier protein] -> But-2-enoyl-[acyl-carrier protein] + Water  (cytosol)

81. enoyl-[acyl-carrier-protein] reductase (NADH) (n-C4:0) (EAR40x), EC 1.3.1.9
   But-2-enoyl-[acyl-carrier protein] + proton + Nicotinamide adenine dinucleotide - reduced -> Butyryl-ACP (n-C4:0ACP) + Nicotinamide adenine dinucleotide  (cytosol)
   Genes: HMPREF1061_RS20545

82. 3-oxoacyl-[acyl-carrier-protein] synthase (n-C6:0) (3OAS60), EC 2.3.1.41
   Butyryl-ACP (n-C4:0ACP) + proton + Malonyl-[acyl-carrier protein] -> 3-Oxohexanoyl-[acyl-carrier protein] + acyl carrier protein + Carbon dioxide  (cytosol)
   Genes: ((HMPREF1061_RS14810 or HMPREF1061_RS21735) and HMPREF1061_RS03875) or HMPREF1061_RS08360

83. 3-oxoacyl-[acyl-carrier-protein] reductase (n-C6:0) (3OAR60), EC 1.1.1.100
   3-Oxohexanoyl-[acyl-carrier protein] + proton + Nicotinamide adenine dinucleotide phosphate - reduced <-> (R)-3-Hydroxyhexanoyl-[acyl-carrier protein] + Nicotinamide adenine dinucleotide phosphate  (cytosol)
   Genes: HMPREF1061_RS11710 or HMPREF1061_RS02125 or HMPREF1061_RS05505 or HMPREF1061_RS01285

84. 3-hydroxyacyl-[acyl-carrier-protein] dehydratase (n-C6:0) (3HAD60), EC 4.2.1.59
   (R)-3-Hydroxyhexanoyl-[acyl-carrier protein] -> Water + trans-Hex-2-enoyl-[acyl-carrier protein]  (cytosol)

85. enoyl-[acyl-carrier-protein] reductase (NADH) (n-C6:0) (EAR60x), EC 1.3.1.9
   proton + Nicotinamide adenine dinucleotide - reduced + trans-Hex-2-enoyl-[acyl-carrier protein] -> Hexanoyl-ACP (n-C6:0ACP) + Nicotinamide adenine dinucleotide  (cytosol)
   Genes: HMPREF1061_RS20545

86. 3-oxoacyl-[acyl-carrier-protein] synthase (n-C8:0) (3OAS80), EC 2.3.1.41
   proton + Hexanoyl-ACP (n-C6:0ACP) + Malonyl-[acyl-carrier protein] -> 3-Oxooctanoyl-[acyl-carrier protein] + acyl carrier protein + Carbon dioxide  (cytosol)
   Genes: (HMPREF1061_RS03875 and (HMPREF1061_RS14810 or HMPREF1061_RS21735)) or HMPREF1061_RS08360

87. 3-oxoacyl-[acyl-carrier-protein] reductase (n-C8:0) (3OAR80), EC 1.1.1.100
   3-Oxooctanoyl-[acyl-carrier protein] + proton + Nicotinamide adenine dinucleotide phosphate - reduced <-> (R)-3-Hydroxyoctanoyl-[acyl-carrier protein] + Nicotinamide adenine dinucleotide phosphate  (cytosol)
   Genes: HMPREF1061_RS01285 or HMPREF1061_RS02125 or HMPREF1061_RS05505 or HMPREF1061_RS11710

88. 3-hydroxyacyl-[acyl-carrier-protein] dehydratase (n-C8:0) (3HAD80), EC 4.2.1.59
   (R)-3-Hydroxyoctanoyl-[acyl-carrier protein] -> Water + trans-Oct-2-enoyl-[acyl-carrier protein]  (cytosol)

89. enoyl-[acyl-carrier-protein] reductase (NADH) (n-C8:0) (EAR80x), EC 1.3.1.9
   proton + Nicotinamide adenine dinucleotide - reduced + trans-Oct-2-enoyl-[acyl-carrier protein] -> Nicotinamide adenine dinucleotide + Octanoyl-ACP (n-C8:0ACP)  (cytosol)
   Genes: HMPREF1061_RS20545

90. 3-oxoacyl-[acyl-carrier-protein] synthase (n-C10:0) (3OAS100), EC 2.3.1.41
   proton + Malonyl-[acyl-carrier protein] + Octanoyl-ACP (n-C8:0ACP) -> 3-Oxodecanoyl-[acyl-carrier protein] + acyl carrier protein + Carbon dioxide  (cytosol)
   Genes: ((HMPREF1061_RS21735 or HMPREF1061_RS14810) and HMPREF1061_RS03875) or HMPREF1061_RS08360

91. 3-oxoacyl-[acyl-carrier-protein] reductase (n-C10:0) (3OAR100), EC 1.1.1.100
   3-Oxodecanoyl-[acyl-carrier protein] + proton + Nicotinamide adenine dinucleotide phosphate - reduced <-> (R)-3-Hydroxydecanoyl-[acyl-carrier protein] + Nicotinamide adenine dinucleotide phosphate  (cytosol)
   Genes: HMPREF1061_RS11710 or HMPREF1061_RS02125 or HMPREF1061_RS05505 or HMPREF1061_RS01285

92. 3-hydroxyacyl-[acyl-carrier-protein] dehydratase (n-C10:0) (3HAD100), EC 4.2.1.59
   (R)-3-Hydroxydecanoyl-[acyl-carrier protein] -> Water + trans-Dec-2-enoyl-[acyl-carrier protein]  (cytosol)

93. enoyl-[acyl-carrier-protein] reductase (NADH) (n-C10:0) (EAR100x), EC 1.3.1.9
   proton + Nicotinamide adenine dinucleotide - reduced + trans-Dec-2-enoyl-[acyl-carrier protein] -> Decanoyl-ACP (n-C10:0ACP) + Nicotinamide adenine dinucleotide  (cytosol)
   Genes: HMPREF1061_RS20545

94. 3-oxoacyl-[acyl-carrier-protein] synthase (n-C12:0) (3OAS120), EC 2.3.1.41
   Decanoyl-ACP (n-C10:0ACP) + proton + Malonyl-[acyl-carrier protein] -> 3-Oxododecanoyl-[acyl-carrier protein] + acyl carrier protein + Carbon dioxide  (cytosol)
   Genes: ((HMPREF1061_RS21735 or HMPREF1061_RS14810) and HMPREF1061_RS03875) or HMPREF1061_RS08360

95. 3-oxoacyl-[acyl-carrier-protein] reductase (n-C12:0) (3OAR120), EC 1.1.1.100
   3-Oxododecanoyl-[acyl-carrier protein] + proton + Nicotinamide adenine dinucleotide phosphate - reduced <-> (R)-3-Hydroxydodecanoyl-[acyl-carrier protein] + Nicotinamide adenine dinucleotide phosphate  (cytosol)
   Genes: HMPREF1061_RS11710 or HMPREF1061_RS01285 or HMPREF1061_RS05505 or HMPREF1061_RS02125

96. 3-hydroxyacyl-[acyl-carrier-protein] dehydratase (n-C12:0) (3HAD120), EC 4.2.1.59
   (R)-3-Hydroxydodecanoyl-[acyl-carrier protein] -> Water + trans-Dodec-2-enoyl-[acyl-carrier protein]  (cytosol)

97. enoyl-[acyl-carrier-protein] reductase (NADH) (n-C12:0) (EAR120x), EC 1.3.1.9
   proton + Nicotinamide adenine dinucleotide - reduced + trans-Dodec-2-enoyl-[acyl-carrier protein] -> Dodecanoyl-ACP (n-C12:0ACP) + Nicotinamide adenine dinucleotide  (cytosol)
   Genes: HMPREF1061_RS20545

98. 3-oxoacyl-[acyl-carrier-protein] synthase (n-C14:0) (3OAS140), EC 2.3.1.41
   Dodecanoyl-ACP (n-C12:0ACP) + proton + Malonyl-[acyl-carrier protein] -> 3-Oxotetradecanoyl-[acyl-carrier protein] + acyl carrier protein + Carbon dioxide  (cytosol)
   Genes: (HMPREF1061_RS03875 and (HMPREF1061_RS21735 or HMPREF1061_RS14810)) or HMPREF1061_RS08360

99. 3-oxoacyl-[acyl-carrier-protein] reductase (n-C14:0) (3OAR140), EC 1.1.1.100
   3-Oxotetradecanoyl-[acyl-carrier protein] + proton + Nicotinamide adenine dinucleotide phosphate - reduced <-> (R)-3-Hydroxytetradecanoyl-[acyl-carrier protein] + Nicotinamide adenine dinucleotide phosphate  (cytosol)
   Genes: HMPREF1061_RS01285 or HMPREF1061_RS05505 or HMPREF1061_RS02125 or HMPREF1061_RS11710

100. 3-hydroxyacyl-[acyl-carrier-protein] dehydratase (n-C14:0) (3HAD140), EC 4.2.1.59
   (R)-3-Hydroxytetradecanoyl-[acyl-carrier protein] -> Water + trans-Tetradec-2-enoyl-[acyl-carrier protein]  (cytosol)

101. enoyl-[acyl-carrier-protein] reductase (NADH) (n-C14:0) (EAR140x), EC 1.3.1.9
   proton + Nicotinamide adenine dinucleotide - reduced + trans-Tetradec-2-enoyl-[acyl-carrier protein] -> Myristoyl-ACP (n-C14:0ACP) + Nicotinamide adenine dinucleotide  (cytosol)
   Genes: HMPREF1061_RS20545

102. 3-oxoacyl-[acyl-carrier-protein] synthase (n-C16:0) (3OAS160), EC 2.3.1.41
   proton + Malonyl-[acyl-carrier protein] + Myristoyl-ACP (n-C14:0ACP) -> 3-Oxohexadecanoyl-[acyl-carrier protein] + acyl carrier protein + Carbon dioxide  (cytosol)
   Genes: (HMPREF1061_RS03875 and (HMPREF1061_RS14810 or HMPREF1061_RS21735)) or HMPREF1061_RS08360

103. 3-oxoacyl-[acyl-carrier-protein] reductase (n-C16:0) (3OAR160), EC 1.1.1.100
   3-Oxohexadecanoyl-[acyl-carrier protein] + proton + Nicotinamide adenine dinucleotide phosphate - reduced <-> R-3-hydroxypalmitoyl-[acyl-carrier protein] + Nicotinamide adenine dinucleotide phosphate  (cytosol)
   Genes: HMPREF1061_RS02125 or HMPREF1061_RS05505 or HMPREF1061_RS01285 or HMPREF1061_RS11710

104. 3-hydroxyacyl-[acyl-carrier-protein] dehydratase (n-C16:0) (3HAD160), EC 4.2.1.59
   R-3-hydroxypalmitoyl-[acyl-carrier protein] -> Water + trans-Hexadec-2-enoyl-[acyl-carrier protein]  (cytosol)

105. enoyl-[acyl-carrier-protein] reductase (NADH) (n-C16:0) (EAR160x), EC 1.3.1.9
   proton + Nicotinamide adenine dinucleotide - reduced + trans-Hexadec-2-enoyl-[acyl-carrier protein] -> Nicotinamide adenine dinucleotide + Palmitoyl-ACP (n-C16:0ACP)  (cytosol)
   Genes: HMPREF1061_RS20545

106. 3-oxoacyl-[acyl-carrier-protein] synthase (n-C18:0) (3OAS180), EC 2.3.1.41
   proton + Malonyl-[acyl-carrier protein] + Palmitoyl-ACP (n-C16:0ACP) -> 3-Oxooctadecanoyl-[acyl-carrier protein] + acyl carrier protein + Carbon dioxide  (cytosol)
   Genes: (HMPREF1061_RS14810 or HMPREF1061_RS21735) and HMPREF1061_RS03875

107. 3-oxoacyl-[acyl-carrier-protein] reductase (n-C18:0) (3OAR180), EC 1.1.1.100
   3-Oxooctadecanoyl-[acyl-carrier protein] + proton + Nicotinamide adenine dinucleotide phosphate - reduced <-> (R)-3-Hydroxyoctadecanoyl-[acyl-carrier protein] + Nicotinamide adenine dinucleotide phosphate  (cytosol)
   Genes: HMPREF1061_RS11710 or HMPREF1061_RS02125 or HMPREF1061_RS05505 or HMPREF1061_RS01285

108. 3-hydroxyacyl-[acyl-carrier-protein] dehydratase (n-C18:0) (3HAD180), EC 4.2.1.59
   (R)-3-Hydroxyoctadecanoyl-[acyl-carrier protein] -> Water + trans-octadec-2-enoyl-[acyl-carrier protein]  (cytosol)

109. enoyl-[acyl-carrier-protein] reductase (NADH) (n-C18:0) (EAR180x), EC 1.3.1.9
   proton + Nicotinamide adenine dinucleotide - reduced + trans-octadec-2-enoyl-[acyl-carrier protein] -> Nicotinamide adenine dinucleotide + Octadecanoyl-ACP (n-C18:0ACP)  (cytosol)
   Genes: HMPREF1061_RS20545

110. Palmitoyl Coenzyme A Hydrolase (RE0577C)
   arachidyl coenzyme A + Water <-> arachidate + Coenzyme A + proton  (cytosol)
   Genes: HMPREF1061_RS21285